Methane metabolism - Bibersteinia trehalosi USDA-ARS-USMARC-192
KEGG pathway bto00680
Organism: Bibersteinia trehalosi USDA-ARS-USMARC-192 (Prokaryotes > Bacteria > other Gammaproteobacteria > Bibersteinia)
Genes are placed on KEGG's reference pathway by orthology. The organism may not use every step.
Class: Metabolism > Energy metabolism

Methane is metabolized principally by methanotrophs and methanogens in the global carbon cycle. Methanotrophs consume methane as the only source of carbon, while methanogens produce methane as a metabolic byproduct. Methylotrophs, which are microorganisms that can obtain energy for growth by oxidizing one-carbon compounds, such as methanol and methane, are situated between methanotrophs and methanogens. Methanogens can obtain energy for growth by converting a limited number of substrates to methane under anaerobic conditions. Three types of methanogenic pathways are known: CO2 to methane, methanol to methane, and acetate to methane. Methanogens use 2-mercaptoethanesulfonate (CoM; coenzyme M) as the terminal methyl carrier in methanogenesis and have four enzymes for CoM biosynthesis. Coenzyme B-Coenzyme M heterodisulfide reductase (Hdr), requiring for the final reaction steps of methanogenic pathway, is divided into two types: cytoplasmic HdrABC in most methanogens and membrane-bound HdrED in Methanosarcina species. In methanotrophs and methyltrophs methane is oxidized to form formaldehyde, which is at the diverging point for further oxidation to CO2 for energy source and assimilation for biosynthesis. There are three pathways that convert formaldehyde to C2 or C3 compounds: serine pathway, ribulose monophosphate pathway, and xylulose monophosphate pathway. The first two pathways are found in prokaryotes and the third is found in yeast. As a special case of methylotrophs, various amines can be used as carbon sources in trimethylamine metabolism.

Serine biosynthesis, glycerate-3P => serine (module M00020, complete in this genome):
1) 3-Phospho-D-glycerate => 3-Phosphonooxypyruvate. 3-Phospho-D-glycerate + NAD+ <=> 3-Phosphonooxypyruvate + NADH + H+ (R01513, EC 1.1.1.95). Catalysed by D-3-phosphoglycerate dehydrogenase / 2-oxoglutarate reductase: WQG_3830.
2) 3-Phosphonooxypyruvate => O-Phospho-L-serine. O-Phospho-L-serine + 2-Oxoglutarate <=> 3-Phosphonooxypyruvate + L-Glutamate (R04173, EC 2.6.1.52). Catalysed by phosphoserine aminotransferase: WQG_11040.
3) O-Phospho-L-serine => L-Serine. O-Phospho-L-serine + H2O <=> L-Serine + Orthophosphate (R00582, EC 3.1.3.3). Catalysed by phosphoserine phosphatase: WQG_18600.

Formaldehyde assimilation, serine pathway (module M00346, partly present):
1) Glycine => L-Serine. 5,10-Methylenetetrahydrofolate + Glycine + H2O <=> Tetrahydrofolate + L-Serine (R00945, EC 2.1.2.1). Catalysed by glycine hydroxymethyltransferase: WQG_12410.
2) L-Serine => Hydroxypyruvate. Reaction R00588. No gene is listed for this step.
3) Hydroxypyruvate => D-Glycerate. D-Glycerate + NAD+ <=> Hydroxypyruvate + NADH + H+ (R01388, EC 1.1.1.29). Catalysed by glycerate dehydrogenase: WQG_16290.
4) D-Glycerate => 2-Phospho-D-glycerate. Reaction R08572. No gene is listed for this step.
5) 2-Phospho-D-glycerate <=> Phosphoenolpyruvate. 2-Phospho-D-glycerate <=> Phosphoenolpyruvate + H2O (R00658, EC 4.2.1.11). Catalysed by enolase 1/2/3: WQG_14860.
6) Phosphoenolpyruvate => Oxaloacetate. Orthophosphate + Oxaloacetate <=> H2O + Phosphoenolpyruvate + CO2 (R00345, EC 4.1.1.31). Catalysed by phosphoenolpyruvate carboxylase: WQG_13330.
7) Oxaloacetate => (S)-Malate. (S)-Malate + NAD+ <=> Oxaloacetate + NADH + H+ (R00342, EC 1.1.1.37). Catalysed by malate dehydrogenase: WQG_6720.
8) (S)-Malate => L-Malyl-CoA. Reaction R01256. No gene is listed for this step.
9) L-Malyl-CoA => Glyoxylate. Reaction R00473. No gene is listed for this step.
10) Glyoxylate => Glycine. Reaction R00588. No gene is listed for this step.

Formaldehyde assimilation, xylulose monophosphate pathway (module M00344, partly present):
1) Formaldehyde => Glycerone. Reaction R01440. No gene is listed for this step.
2) Glycerone => Glycerone phosphate. Reaction R01011. No gene is listed for this step.
3) Glycerone phosphate <=> D-Fructose 1,6-bisphosphate. D-Fructose 1,6-bisphosphate <=> Glycerone phosphate + D-Glyceraldehyde 3-phosphate (R01068, EC 4.1.2.13). Catalysed by fructose-bisphosphate aldolase, class II: WQG_7630.
4) D-Fructose 1,6-bisphosphate => D-Fructose 6-phosphate. D-Fructose 1,6-bisphosphate + H2O <=> D-Fructose 6-phosphate + Orthophosphate (R00762, EC 3.1.3.11). Catalysed by fructose-1,6-bisphosphatase II: WQG_12240; fructose-1,6-bisphosphatase I: WQG_5160.

Further reactions:
Acetate <=> Acetyl phosphate. ATP + Acetate <=> ADP + Acetyl phosphate (R00315, EC 2.7.2.1). Catalysed by acetate kinase: WQG_11190.
Acetyl phosphate <=> Acetyl-CoA. Acetyl-CoA + Orthophosphate <=> CoA + Acetyl phosphate (R00230, EC 2.3.1.8). Catalysed by phosphate acetyltransferase: WQG_11180.
(2R)-3-Sulfolactate => 3-Sulfopyruvate. (2R)-3-Sulfolactate + NAD+ <=> 3-Sulfopyruvate + NADH + H+ (R07136, EC 1.1.1.37). Catalysed by malate dehydrogenase: WQG_6720.
D-Fructose 6-phosphate => D-Fructose 1,6-bisphosphate. ATP + D-Fructose 6-phosphate <=> ADP + D-Fructose 1,6-bisphosphate (R00756, EC 2.7.1.11). Catalysed by 6-phosphofructokinase 1: WQG_8070.
L-Serine => 5,10-Methylenetetrahydromethanopterin. L-Serine + 5,6,7,8-Tetrahydromethanopterin <=> 5,10-Methylenetetrahydromethanopterin + Glycine + H2O (R09099, EC 2.1.2.1). Catalysed by glycine hydroxymethyltransferase: WQG_12410.
2-Phospho-D-glycerate <=> 3-Phospho-D-glycerate (R01518, EC 5.4.2.11). Catalysed by 2,3-bisphosphoglycerate-dependent phosphoglycerate mutase: WQG_9130.
Formate => CO2. Formate + NAD+ <=> H+ + CO2 + NADH (R00519, EC 1.17.1.9). Catalysed by formate dehydrogenase major subunit: WQG_10510, WQG_10520; formate dehydrogenase iron-sulfur subunit: WQG_10500; formate dehydrogenase subunit gamma: WQG_10490.
Trimethylamine N-oxide => Trimethylamine. Trimethylamine + 2 Ferricytochrome c + H2O <=> Trimethylamine N-oxide + 2 Ferrocytochrome c + 2 H+ (R02560, EC 1.7.2.3). Catalysed by trimethylamine-N-oxide reductase (cytochrome c): WQG_13010, WQG_11620.

Other genes on the map:
WQG_11660: Cytochrome c-type protein TorY [K07821]

Compounds on the reference map, across all species:
CO2; Pyruvate; Acetyl-CoA; Acetate; Oxaloacetate; Glycine; Glyoxylate; Formate; L-Serine; Formaldehyde; Phosphoenolpyruvate; L-Tyrosine; D-Fructose 6-phosphate; Tetrahydrofolate; Glycerone phosphate; D-Glyceraldehyde 3-phosphate; Methanol; 5,10-Methylenetetrahydrofolate; (S)-Malate; Hydroxypyruvate; Glycerone; 3-Phospho-D-glycerate; D-Ribulose 5-phosphate; Methylamine; Acetyl phosphate; D-Xylulose 5-phosphate; CO; D-Glycerate; 2-Oxoadipate; D-Fructose 1,6-bisphosphate; Tyramine; Dimethylamine; Trimethylamine; Sulfoacetaldehyde; 2-Phospho-D-glycerate; Methanofuran; Coenzyme F420; Formylmethanofuran; O-Phospho-L-serine; S-Formylglutathione; N-Methyl-L-glutamate; Reduced coenzyme F420; Trimethylamine N-oxide; 5,6,7,8-Tetrahydromethanopterin; 5-Formyl-5,6,7,8-tetrahydromethanopterin; Methane; 3-Phosphonooxypyruvate; Coenzyme M; 2-(Methylthio)ethanesulfonate; 5,10-Methenyltetrahydromethanopterin; L-Malyl-CoA; 5,10-Methylenetetrahydromethanopterin; 5-Methyl-5,6,7,8-tetrahydromethanopterin; Coenzyme B; 5-Amino-6-(1-D-ribitylamino)uracil; Coenzyme M 7-mercaptoheptanoylthreonine-phosphate heterodisulfide; 3-Sulfopyruvate; D-arabino-Hex-3-ulose 6-phosphate; (2R)-O-Phospho-3-sulfolactate; (2R)-3-Sulfolactate; S-(Hydroxymethyl)glutathione; (R)-(Homo)2-citrate; 2-Oxopimelate; 2-Oxosuberate; 7-Oxoheptanoic acid; 7-Mercaptoheptanoic acid; 7-Mercaptoheptanoylthreonine; (-)-threo-Iso(homo)2-citrate; (R)-(Homo)3-citrate; (-)-threo-Iso(homo)3-citrate; 5-Methyl-H4SPT; Tetrahydrosarcinapterin; Coenzyme F420-3; Coenzyme F420-1; Coenzyme F420-0; 7,8-Didemethyl-8-hydroxy-5-deazariboflavin; (2S)-Lactyl-2-diphospho-5'-guanosine; (2S)-2-Phospholactate; cis-(Homo)2-aconitate; cis-(Homo)3-aconitate; gamma-Glutamyltyramine; (5-Formylfuran-3-yl)methyl phosphate; [5-(Aminomethyl)furan-3-yl]methyl phosphate; [5-(Aminomethyl)furan-3-yl]methyl diphosphate; (4-{4-[2-(gamma-L-Glutamylamino)ethyl]phenoxymethyl}furan-2-yl)methanamine; 5-Amino-5-(4-hydroxybenzyl)-6-(D-ribitylimino)-5,6-dihydrouracil; Dehydro coenzyme F420-0; Enolpyruvoyl-2-diphospho-5'-guanosine

Modules complete in this genome:
Serine biosynthesis, glycerate-3P => serine (M00020)

Related pathways:
Glycolysis / Gluconeogenesis; Pentose phosphate pathway; Glycine, serine and threonine metabolism; Lysine biosynthesis; Glyoxylate and dicarboxylate metabolism; Other carbon fixation pathways; Riboflavin metabolism; Folate biosynthesis; Nitrogen metabolism; Sulfur metabolism
